45067.5 (emmamglass/PATHGENN): Cyanoamino acid metabolism
Organism: Legionella lansingensis
3 reactions and 4 genes.
The model file names no subsystems; reactions are grouped by the subsystem or pathway that their identifiers have in BiGG, VMH, KEGG or MetaCyc, so a group may be only a fragment of its pathway.
Gene identifiers with a prefix, such as amd:AMED_0106, appear to be sequence matches in KEGG and can belong to other species.

1. (5-Glutamyl)-peptide:amino-acid 5-glutamyltransferase, EC 2.3.2.2
   L-3-Cyanoalanine + L-Glutamate ⇌ gamma-Glutamyl-beta-cyanoalanine + H2O  (cytosol)
   Genes: llg:44548918_02429 or amd:AMED_0106 or llg:44548918_02164

2. alpha-Aminopropiononitrile aminohydrolase, EC 3.5.5.1
   alpha-Aminopropiononitrile + 2 H2O + H+ ⇌ NH3 + D-Alanine  (cytosol)
   Genes: dar:Daro_3329

3. gamma-Amino-gamma-cyanobutanoate aminohydrolase, EC 3.5.5.1
   4-Amino-4-cyanobutanoic acid + 2 H2O ⇌ NH3 + D-Glutamate  (cytosol)
   Genes: dar:Daro_3329